EMBL GEMs Ruminococcus flavefaciens ATCC 19208: Lipids
Organism: Ruminococcus flavefaciens ATCC 19208
5 reactions and 3 genes.
The model file names no subsystems; reactions are grouped by the subsystem or pathway that their identifiers have in BiGG, VMH, KEGG or MetaCyc, so a group may be only a fragment of its pathway.

reaction | equation | compartment | EC | gene rule | PMID
Acetyl CoA C acyltransferase  decanoyl CoA | Acetyl-CoA + Decanoyl CoA <=> 3-Oxododecanoyl-CoA + CoA | cytosol | 2.3.1.16 | - | -
Acetyl CoA C acyltransferase  dodecanoyl CoA | Acetyl-CoA + Dodecanoyl CoA n C120CoA <=> 3-Oxotetradecanoyl-CoA + CoA | cytosol | - | - | -
Acyl CoA dehydrogenase  decanoyl CoA | NAD+ + Decanoyl CoA <=> Trans-Dec-2-enoyl-CoA + H+ + NADH | cytosol | 1.1.1, 1.3.99.3 | L870_RS0106855 | -
Acyl CoA dehydrogenase  dodecanoyl CoA | NAD+ + Dodecanoyl CoA n C120CoA <=> H+ + NADH + Trans Dodec 2 enoyl CoA | cytosol | - | L870_RS0106855 | -
B-ketoacyl synthetase (n-C14:0) | Acetyl-CoA + 17 H+ + 6 Malonyl-CoA + 12 NADPH => 6 CO2 + 7 CoA + 5 H2O + 12 NADP+ + Tetradecanoate (n-C14:0) | cytosol | 2.3.1.41 | L870_RS0104615 and L870_RS0113110 | -